Biotin metabolism in Methanococcus maripaludis (strain S2 / LL)
Subsystem of Path2Models BMID000000141286, a genome-scale metabolic model of Methanococcus maripaludis (strain S2 / LL). It holds 8 reactions and 10 genes.
The model assigns no subsystems; reactions are grouped by the KEGG pathway of their KEGG reaction, so a group may be only a fragment of its pathway. Arrows are two-way because the pipeline did not curate directions.

1. Biotinyl-5'-AMP:apo-[carboxylase] ligase (AMP-forming), EC 6.3.4.10, 6.3.4.11, 6.3.4.15, 6.3.4.9
   H(+) + AMP + Holo-[carboxylase] ⇌ biotinyl-5'-AMP + Apo-[carboxylase]  (intracellular)
   Genes: MMP_RS00695 [MMP0119]

2. biotin:CoA ligase (AMP-forming), EC 6.2.1.11, 6.3.4.10, 6.3.4.11, 6.3.4.15, 6.3.4.9
   H(+) + ATP + biotin ⇌ diphosphate(3-) + biotinyl-5'-AMP  (intracellular)
   Genes: MMP_RS00695 [MMP0119]

3. 6-Carboxyhyxanoate:CoA ligase (AMP-forming), EC 6.2.1.14
   diphosphate(3-) + AMP + pimeloyl-CoA(5-) ⇌ CoA + pimelate(2-) + ATP  (intracellular)
   Genes: MMP_RS08105 [MMP1575] or MetaCyc_GJ77_1617_MONOMER

4. dethiobiotin:sulfur sulfurtransferase, EC 2.8.1.6
   2 H(+) + dethiobiotin(1-) + 2 S-adenosyl-L-methionine + 2 e(-) + a sulfur acceptor ⇌ biotin + 2 5'-deoxyadenosine + 2 L-methionine zwitterion  (intracellular)
   Genes: hmdB [MMP0126] or bioB [MMP1238]

5. 7,8-Diaminononanoate:carbon-dioxide cyclo-ligase, EC 6.3.3.3
   3 H(+) + dethiobiotin(1-) + ADP + phosphate ⇌ 7,8-diaminononanoate cation + CO(2) + ATP  (intracellular)
   Genes: bioD [MMP1573] or MetaCyc_GJ77_1615_MONOMER

6. 6-Carboxyhexanoyl-CoA:L-alanine C-carboxyhexanoyltransferase (decarboxylating), EC 2.3.1.47
   H(+) + L-alanine zwitterion + pimeloyl-CoA(5-) ⇌ 8-amino-7-oxononanoic acid zwitterion + CoA + CO(2)  (intracellular)
   Genes: MMP_RS08100 [MMP1574] or MetaCyc_GJ77_1616_MONOMER

7. S-Adenosyl-L-methionine:8-amino-7-oxononanoate aminotransferase, EC 2.6.1.62
   8-amino-7-oxononanoic acid zwitterion + S-adenosyl-L-methionine ⇌ 7,8-diaminononanoate cation + S-adenosyl-4-methylthio-2-oxobutanoate  (intracellular)
   Genes: bioA [MMP0865]

8. RXN-11484.c, EC 2.3.1.47
   8-amino-7-oxononanoic acid zwitterion + CO(2) + holo-[acyl-carrier protein] ⇌ Pimelyl-[acyl-carrier protein] + L-alanine zwitterion  (intracellular)
   Genes: MMP_RS08100 [MMP1574]